Chlorocyclohexane and chlorobenzene degradation in Legionella clemsonensis
Subsystem of 1867846.3 (emmamglass/ProbioticsAndWomensHealth), a genome-scale metabolic model of Legionella clemsonensis. It holds 9 reactions and 4 genes.
The model file names no subsystems; reactions are grouped by the subsystem or pathway that their identifiers have in BiGG, VMH, KEGG or MetaCyc, so a group may be only a fragment of its pathway.
The model names genes by KEGG entries, such as xba:C7S18_18470. These are probably homologs, not this organism's own genes.

- trans-4-Carboxymethylenebut-2-en-4-olide + H2O ⇌ Maleylacetate + H+ in the cytosol. 4-carboxymethylenebut-2-en-4-olide lactonohydrolase (EC 3.1.1.45), encoded by xba:C7S18_18470 or lcd:clem_03145 or age:AA314_09908.
- 4-Carboxymethylenebut-2-en-4-olide + H2O ⇌ H+ + Maleylacetate in the cytosol. 4-Carboxymethylenebut-2-en-4-olide lactonohydrolase (EC 3.1.1.45), encoded by xba:C7S18_18470 or lcd:clem_03145 or age:AA314_09908.
- 2,5-Dichloro-carboxymethylenebut-2-en-4-olide + H2O → 2,5-Dichloro-4-oxohex-2-enedioate + H+ in the cytosol. 4-carboxymethylenebut-2-en-4-olide lactonohydrolase (EC 3.1.1.45), encoded by xba:C7S18_18470 or lcd:clem_03145 or age:AA314_09908.
- 2,3,5-Trichlorodienelactone + H2O → 2,3,5-Trichloromaleylacetate + H+ in the cytosol. 2,3,5-trichlorodienelactone lactonohydrolase (EC 3.1.1.45), encoded by xba:C7S18_18470 or lcd:clem_03145 or age:AA314_09908.
- Protoanemonin + H2O ⇌ cis-Acetylacrylate + H+ in the cytosol. Protoanemonin lactonohydrolase (EC 3.1.1.45), encoded by xba:C7S18_18470 or lcd:clem_03145 or age:AA314_09908.
- 1,3,4,6-Tetrachloro-1,4-cyclohexadiene + H2O ⇌ H+ + Cl- + 2,4,5-Trichloro-2,5-cyclohexadiene-1-ol in the cytosol. 1,3,4,6-Tetrachloro-1,4-cyclohexadiene chlorohydrolase (EC 3.8.1.5), encoded by dia:Dtpsy_1592.
- 2,4,5-Trichloro-2,5-cyclohexadiene-1-ol + H2O ⇌ 2,5-Dichloro-2,5-cyclohexadiene-1,4-diol + H+ + Cl- in the cytosol. LINB2-RXN (EC 3.8.1.5), encoded by dia:Dtpsy_1592.
- beta-BHC + H2O ⇌ beta-2,3,4,5,6-Pentachlorocyclohexanol + H+ + Cl- in the cytosol. beta-hexachlorocyclohexane halidohydrolase (EC 3.8.1.5), encoded by dia:Dtpsy_1592.
- H2O + beta-2,3,4,5,6-Pentachlorocyclohexanol ⇌ beta-2,3,5,6-Tetrachloro-1,4-cyclohexanediol + H+ + Cl- in the cytosol. beta-2,3,4,5,6-Pentachlorocyclohexanol halidohydrolase (EC 3.8.1.5), encoded by dia:Dtpsy_1592.

Genes: xba:C7S18_18470, lcd:clem_03145, age:AA314_09908, dia:Dtpsy_1592